One subsystem of Lahtvee2016 - Automatically generated model for S. cerevisiae - osmo200_3 (BioModels MODEL1511100011), a genome-scale metabolic model of Saccharomyces cerevisiae: 49 reactions.

reaction | equation | compartment | EC | gene rule | PMID
Acetyl-CoA acetyltransferase | 2 acetyl-CoA <-> CoA + acetoacetyl-CoA | cytosol | 2.3.1.9 | - | -
Long-chain-fatty-acid--CoA ligase 1 | ATP + lauric acid + CoA -> AMP + lauroyl-CoA + diphosphate | cytosol | 6.2.1.3 | - | -
Elongation of fatty acids protein 1 | malonyl-CoA + lauroyl-CoA -> CoA + CO2 + 3-keto-C14-CoA | cytosol | - | - | -
Microsomal beta-keto-reductase | NADPH + 3-keto-C14-CoA -> NADP(+) + 3-hydroxy-C14-CoA | cytosol | 1.-.-.- | - | -
Model-specific reaction, involved in the elongation of fatty acids | 3-hydroxy-C14-CoA -> H2O + trans-2-C14-CoA | cytosol | - | - | -
Enoyl reductase TSC13 | NADPH + trans-2-C14-CoA -> NADP(+) + myristoyl-CoA | cytosol | 1.3.1.38 | - | -
Elongation of fatty acids protein 1 | malonyl-CoA + myristoyl-CoA -> CoA + CO2 + 3-keto-C16-CoA | cytosol | - | - | -
Microsomal beta-keto-reductase | NADPH + 3-keto-C16-CoA -> NADP(+) + 3-hydroxy-C16-CoA | cytosol | 1.-.-.- | - | -
Model-specific reaction, involved in the elongation of fatty acids | 3-hydroxy-C16-CoA -> H2O + trans-2-C16-CoA | cytosol | - | - | -
Enoyl reductase TSC13 | NADPH + trans-2-C16-CoA -> NADP(+) + palmitoyl-CoA | cytosol | 1.3.1.38 | - | -
Elongation of fatty acids protein 2 | malonyl-CoA + palmitoyl-CoA -> CoA + CO2 + 3-keto-C18-CoA | cytosol | - | - | -
Microsomal beta-keto-reductase | NADPH + 3-keto-C18-CoA -> NADP(+) + 3-hydroxy-C18-CoA | cytosol | 1.-.-.- | - | -
Model-specific reaction, involved in the elongation of fatty acids | 3-hydroxy-C18-CoA -> H2O + trans-2-C18-CoA | cytosol | - | - | -
Enoyl reductase TSC13 | NADPH + trans-2-C18-CoA -> NADP(+) + octadecanoyl-CoA | cytosol | 1.3.1.38 | - | -
Elongation of fatty acids protein 2 | malonyl-CoA + octadecanoyl-CoA -> CoA + CO2 + 3-keto-C20-CoA | cytosol | - | - | -
Microsomal beta-keto-reductase | NADPH + 3-keto-C20-CoA -> NADP(+) + 3-hydroxy-C20-CoA | cytosol | 1.-.-.- | - | -
Model-specific reaction, involved in the elongation of fatty acids | 3-hydroxy-C20-CoA -> H2O + trans-2-C20-CoA | cytosol | - | - | -
Enoyl reductase TSC13 | NADPH + trans-2-C20-CoA -> NADP(+) + C20-CoA | cytosol | 1.3.1.38 | - | -
Elongation of fatty acids protein 2 | malonyl-CoA + C20-CoA -> CoA + CO2 + 3-keto-C22-CoA | cytosol | - | - | -
Microsomal beta-keto-reductase | NADPH + 3-keto-C22-CoA -> NADP(+) + 3-hydroxy-C22-CoA | cytosol | 1.-.-.- | - | -
Model-specific reaction, involved in the elongation of fatty acids | 3-hydroxy-C22-CoA -> H2O + trans-2-C22-CoA | cytosol | - | - | -
Enoyl reductase TSC13 | NADPH + trans-2-C22-CoA -> NADP(+) + C22-CoA | cytosol | 1.3.1.38 | - | -
Elongation of fatty acids protein 2 | malonyl-CoA + C22-CoA -> CoA + CO2 + 3-keto-C24-CoA | cytosol | - | - | -
Microsomal beta-keto-reductase | NADPH + 3-keto-C24-CoA -> NADP(+) + 3-hydroxy-C24-CoA | cytosol | 1.-.-.- | - | -
Model-specific reaction, involved in the elongation of fatty acids | 3-hydroxy-C24-CoA -> H2O + trans-2-C24-CoA | cytosol | - | - | -
Enoyl reductase TSC13 | NADPH + trans-2-C24-CoA -> NADP(+) + C24-CoA | cytosol | 1.3.1.38 | - | -
Elongation of fatty acids protein 2 | malonyl-CoA + C24-CoA -> CoA + CO2 + 3-keto-C26-CoA | cytosol | - | - | -
Microsomal beta-keto-reductase | NADPH + 3-keto-C26-CoA -> NADP(+) + 3-hydroxy-C26-CoA | cytosol | 1.-.-.- | - | -
Model-specific reaction, involved in the elongation of fatty acids | 3-hydroxy-C26-CoA -> H2O + trans-2-C26-CoA | cytosol | - | - | -
Enoyl reductase TSC13 | NADPH + trans-2-C26-CoA -> NADP(+) + C26-CoA | cytosol | 1.3.1.38 | - | -
Acyl-CoA desaturase 1 | octadecanoyl-CoA + 0.5 O2 -> H2O + octadecanoyl-9-ene-CoA | cytosol | 1.14.19.1 | - | -
Model-specific reaction, pools acyl-CoAs | 0.00829 decanoyl-CoA + 0.00828 lauroyl-CoA + 0.0192 myristoyl-CoA + 0.154 palmitoyl-CoA + 0.0375 octadecanoyl-CoA + 0.00573 tetradecanoyl-9-ene-CoA + 0.605 hexadecanoyl-9-ene-CoA + 0.162 octadecanoyl-9-ene-CoA -> acyl CoAs | cytosol | - | - | -
Acyl-CoA desaturase 1 | palmitoyl-CoA + 0.5 O2 -> H2O + hexadecanoyl-9-ene-CoA | cytosol | 1.14.19.1 | - | -
Acyl-CoA desaturase 1 | myristoyl-CoA + 0.5 O2 -> H2O + tetradecanoyl-9-ene-CoA | cytosol | 1.14.19.1 | - | -
Long-chain-fatty-acid--CoA ligase 1 | ATP + myristic acid + CoA -> AMP + myristoyl-CoA + diphosphate | cytosol | 6.2.1.3 | - | -
Long-chain-fatty-acid--CoA ligase 1 | ATP + palmitic acid + CoA -> AMP + palmitoyl-CoA + diphosphate | cytosol | 6.2.1.3 | - | -
Long-chain-fatty-acid--CoA ligase 3 | ATP + stearic acid + CoA -> AMP + octadecanoyl-CoA + diphosphate | cytosol | 6.2.1.3 | - | -
Long-chain-fatty-acid--CoA ligase 4 | ATP + CoA + hexadecanoyl-9-ene acid -> AMP + diphosphate + hexadecanoyl-9-ene-CoA | cytosol | 6.2.1.3 | - | -
Long-chain-fatty-acid--CoA ligase 4 | ATP + oleic acid + CoA -> AMP + diphosphate + octadecanoyl-9-ene-CoA | cytosol | 6.2.1.3 | - | -
Long-chain-fatty-acid--CoA ligase 4 | ATP + CoA + tetradecanoyl-9-ene acid -> AMP + diphosphate + tetradecanoyl-9-ene-CoA | cytosol | 6.2.1.3 | - | -
Carnitine acetyltransferase | acetyl-CoA + carnitinium -> CoA + O-acetylcarnitine | cytosol | 2.3.1.- | - | -
Enoyl-[acyl-carrier protein] reductase [NADPH, B-specific], mitochondrial | NADPH [mitochondria] + trans-but-2-enoyl-[acp] [mitochondria] <-> NADP(+) [mitochondria] + butyryl-[acp] [cytosol] | several | 1.3.1.10 | - | -
Enoyl-[acyl-carrier protein] reductase [NADPH, B-specific], mitochondrial | NADPH + trans-hex-2-enoyl-[acp] <-> NADP(+) + hexanoyl-[acp] | mitochondria | 1.3.1.10 | - | -
Enoyl-[acyl-carrier protein] reductase [NADPH, B-specific], mitochondrial | NADPH + trans-oct-2-enoyl-[acp] <-> NADP(+) + octanoyl-[acp] | mitochondria | 1.3.1.10 | - | -
Enoyl-[acyl-carrier protein] reductase [NADPH, B-specific], mitochondrial | NADPH + trans-dec-2-enoyl-[acp] <-> NADP(+) + decanoyl-[acp] | mitochondria | 1.3.1.10 | - | -
Enoyl-[acyl-carrier protein] reductase [NADPH, B-specific], mitochondrial | NADPH + trans-dodec-2-enoyl-[acp] <-> NADP(+) + dodecanoyl-[acp] | mitochondria | 1.3.1.10 | - | -
Enoyl-[acyl-carrier protein] reductase [NADPH, B-specific], mitochondrial | NADPH + trans-tetradec-2-enoyl-[acp] <-> NADP(+) + tetradecanoyl-[acp] | mitochondria | 1.3.1.10 | - | -
Enoyl-[acyl-carrier protein] reductase [NADPH, B-specific], mitochondrial | NADPH + trans-hexadec-2-enoyl-[acp] <-> NADP(+) + hexadecanoyl-[acp] | mitochondria | 1.3.1.10 | - | -
Enoyl-[acyl-carrier protein] reductase [NADPH, B-specific], mitochondrial | NADPH + trans-octadec-2-enoyl-[acp] <-> NADP(+) + stearoyl-[acp] | mitochondria | 1.3.1.10 | - | -

Subsystem: Fatty acid biosynthesis